One subsystem of Path2Models BMID000000142121, a genome-scale metabolic model of Bacillus subtilis XF-1: 6 reactions and 8 genes.
The model assigns no subsystems; reactions are grouped by the KEGG pathway of their KEGG reaction, so a group may be only a fragment of its pathway. Arrows are two-way because the pipeline did not curate directions.

1. (S)-3-Hydroxybutanoyl-CoA:NAD+ oxidoreductase, EC 1.1.1.157, 1.1.1.211, 1.1.1.35
   H(+) + NADH(2-) + acetoacetyl-CoA(4-) <-> (S)-3-hydroxybutanoyl-CoA(4-) + NAD(+)  (intracellular)
   Genes: C663_3145 or C663_2297

2. (S)-3-Hydroxybutanoyl-CoA hydro-lyase, EC 4.2.1.-, 4.2.1.116, 4.2.1.17, 4.2.1.55
   H2O + crotonoyl-CoA(4-) <-> (S)-3-hydroxybutanoyl-CoA(4-)  (intracellular)
   Genes: C663_2699

3. Acetyl-CoA:acetyl-CoA C-acetyltransferase, EC 2.3.1.16, 2.3.1.9
   CoA + acetoacetyl-CoA(4-) <-> 2 acetyl-CoA(4-)  (intracellular)
   Genes: C663_1059 or C663_2298

4. D-Lysine:2-oxocarboxylate aminotransferase, EC 2.6.1.21
   a 2-oxocarboxylate + D-lysinium(1+) <-> a D-amino acid + 6-amino-2-oxohexanoic acid zwitterion  (intracellular)
   Genes: C663_0990

5. 2-Oxoadipate:lipoamde 2-oxidoreductase(decarboxylating and acceptor-succinylating), EC 1.2.4.2
   2 H(+) + 2-oxoadipate(2-) + Enzyme N6-(lipoyl)lysine <-> CO(2) + [Dihydrolipoyllysine-residue succinyltransferase] S-glutaryldihydrolipoyllysine  (intracellular)
   Genes: C663_1989

6. Glutaryl-CoA:dihydrolipoamide S-succinyltransferase, EC 2.3.1.61
   dihydrolipoylprotein + glutaryl-CoA(5-) <-> CoA + [Dihydrolipoyllysine-residue succinyltransferase] S-glutaryldihydrolipoyllysine  (intracellular)
   Genes: C663_1988

Genes: C663_3145, C663_2297, C663_2699, C663_1059, C663_2298, C663_0990, C663_1989, C663_1988

Subsystem: Lysine degradation